Alanine, aspartate and glutamate metabolism - Curtobacterium sp. 458
KEGG pathway curb00250
Organism: Curtobacterium sp. 458 (Prokaryotes > Bacteria > Actinomycetota > Curtobacterium)
The steps and any description are KEGG's general ones. This genome's genes are matched to them by orthology.
Only part of this genome's gene assignments is listed here.
Class: Metabolism > Amino acid metabolism

Reactions
  4-Aminobutanoate <=> Succinate semialdehyde. 4-Aminobutanoate + 2-Oxoglutarate <=> Succinate semialdehyde + L-Glutamate (R01648, EC 2.6.1.19). Catalysed by 4-aminobutyrate aminotransferase / (S)-3-amino-2-methylpropionate transaminase / 5-aminovalerate transaminase: gabT (QPJ90_04880).
  L-Glutamate => L-Glutamine. ATP + L-Glutamate + Ammonia <=> ADP + Orthophosphate + L-Glutamine (R00253, EC 6.3.1.2). Catalysed by glutamine synthetase: glnA (QPJ90_14670), glnA (QPJ90_14695).
  L-Glutamine => Ammonia + L-Glutamate. L-Glutamine + H2O <=> L-Glutamate + Ammonia (R00256, EC 3.5.1.2, 6.3.5.5). Catalysed by carbamoyl-phosphate synthase large subunit: carB (QPJ90_13045); carbamoyl-phosphate synthase small subunit: carA (QPJ90_13040); phosphoribosylformylglycinamidine synthase subunit PurQ / glutaminase: purQ (QPJ90_02150).
  L-Glutamine => Carbamoyl phosphate. 2 ATP + L-Glutamine + HCO3- + H2O <=> 2 ADP + Orthophosphate + L-Glutamate + Carbamoyl phosphate (R00575, EC 6.3.5.5). Catalysed by carbamoyl-phosphate synthase large subunit: carB; carbamoyl-phosphate synthase small subunit: carA.
  L-Glutamine => D-Glucosamine 6-phosphate. L-Glutamine + D-Fructose 6-phosphate <=> L-Glutamate + D-Glucosamine 6-phosphate (R00768, EC 2.6.1.16). Catalysed by glutamine---fructose-6-phosphate transaminase (isomerizing): glmS (QPJ90_06370), glmS (QPJ90_12340).
  L-Glutamine => 5-Phosphoribosylamine. 5-Phosphoribosylamine + Diphosphate + L-Glutamate <=> L-Glutamine + 5-Phospho-alpha-D-ribose 1-diphosphate + H2O (R01072, EC 2.4.2.14). Catalysed by amidophosphoribosyltransferase: purF (QPJ90_02000).
  N6-(1,2-Dicarboxyethyl)-AMP => Fumarate. N6-(1,2-Dicarboxyethyl)-AMP <=> Fumarate + AMP (R01083, EC 4.3.2.2). Catalysed by adenylosuccinate lyase: purB (QPJ90_03015).
  N-(L-Arginino)succinate => Fumarate. N-(L-Arginino)succinate <=> Fumarate + L-Arginine (R01086, EC 4.3.2.1). Catalysed by argininosuccinate lyase: argH (QPJ90_07480).
